blankName (saracardoso/Metabolic_Models): ROS detoxification
Organism: Homo sapiens
10 reactions and 4 genes.

- 2 H+ + 2 O2- → H2O2 + O2 in the cytosol. MAR03960 (EC 1.15.1.1), encoded by SOD3 or SOD2 or SOD1. PMID 17603022, 6240978, 7876265. Closed in the default model.
- 2 H2O2 → 2 H2O + O2 in the cytosol. MAR03980 (EC 1.11.1.6), encoded by CAT. PMID 12054464, 1657986.
- 2 H2O2 → 2 H2O + O2 in the mitochondria. MAR03982 (EC 1.11.1.6), encoded by CAT. PMID 12054464, 1657986.
- bilirubin + bilirubin-bisglucuronoside → 2 bilirubin-monoglucuronoside in the endoplasmic reticulum. MAR04767 (EC 2.4.1.95), no gene assigned. Closed in the default model.
- hydroxide → hydroxyl radical in the cytosol. MAR06608, no gene assigned. Closed in the default model.
- 2 H+ + 2 O2- → H2O2 + O2 in the extracellular. MAR08409 (EC 1.15.1.1), encoded by SOD3. Closed in the default model.
- 2 H+ + 2 O2- → H2O2 + O2 in the mitochondria. MAR08410 (EC 1.15.1.1), encoded by SOD2.
- 2 H+ + 2 O2- → H2O2 + O2 in the nucleus. MAR08413 (EC 1.15.1.1), encoded by SOD1.
- 2 H+ + 2 O2- → H2O2 + O2 in the peroxisome. MAR08415 (EC 1.15.1.1), encoded by SOD1.
- 2 H2O2 → 2 H2O + O2 in the endoplasmic reticulum. Catalase, no gene assigned. Closed in the default model.